# Monobactam biosynthesis - Sphingobium sp. RAC03
KEGG pathway sphr00261
Organism: Sphingobium sp. RAC03 (Prokaryotes > Bacteria > Alphaproteobacteria > Sphingobium)
Projected from a reference pathway through KEGG orthologs, so not all of it need apply to this organism.
Class: Metabolism > Biosynthesis of other secondary metabolites

Monobactams are beta-lactam antibiotics containing a monocyclic beta-lactam nucleus, which is structurally different from penicillin and cephalosporin core structures with another fused ring. This diagram shows biosynthesis of nocardicin A, a naturally occurring monobactam, via the pentapeptide formed by condensation of L-4-hydroxyphenylglycine (L-pHPG), L-arginine and L-serine. Other naturally occurring monobactams are also shown but the biosynthetic pathway is not yet fully characterized. Sulfazecin and other 3-aminomonobactamic acid derivatives are derived from serine or threonine, and tabtoxinine-beta-lactam is a phytotoxin. Aztreonam, a synthetic monobactam originally isolated as SQ 26,180 from Chromobacterium violaceum, is the first clinically used monobactam.

Reactions:
  L-Aspartate => 4-Phospho-L-aspartate. ATP + L-Aspartate <=> ADP + 4-Phospho-L-aspartate (R00480, EC 2.7.2.4). Catalysed by aspartate kinase: BSY17_1171, BSY17_742.
  Sulfate => Adenylyl sulfate. ATP + Sulfate <=> Diphosphate + Adenylyl sulfate (R00529, EC 2.7.7.4). Catalysed by bifunctional enzyme CysN/CysC: cysC (BSY17_680); sulfate adenylyltransferase subunit 2: cysD (BSY17_679).
  Pyruvate + L-Aspartate 4-semialdehyde => (2S,4S)-4-Hydroxy-2,3,4,5-tetrahydrodipicolinate. L-Aspartate 4-semialdehyde + Pyruvate <=> (2S,4S)-4-Hydroxy-2,3,4,5-tetrahydrodipicolinate + H2O (R10147, EC 4.3.3.7). Catalysed by 4-hydroxy-tetrahydrodipicolinate synthase: dapA (BSY17_1123).
  (2S,4S)-4-Hydroxy-2,3,4,5-tetrahydrodipicolinate => 2,3,4,5-Tetrahydrodipicolinate. 2,3,4,5-Tetrahydrodipicolinate + NAD+ + H2O <=> (2S,4S)-4-Hydroxy-2,3,4,5-tetrahydrodipicolinate + NADH + H+ (R04198, EC 1.17.1.8). Catalysed by 4-hydroxy-tetrahydrodipicolinate reductase: dapB (BSY17_238).
  (2S,4S)-4-Hydroxy-2,3,4,5-tetrahydrodipicolinate => 2,3,4,5-Tetrahydrodipicolinate. 2,3,4,5-Tetrahydrodipicolinate + NADP+ + H2O <=> (2S,4S)-4-Hydroxy-2,3,4,5-tetrahydrodipicolinate + NADPH + H+ (R04199, EC 1.17.1.8). Catalysed by 4-hydroxy-tetrahydrodipicolinate reductase: dapB.

Other genes on the map:
  asd (BSY17_2965): aspartate-semialdehyde dehydrogenase [K00133; EC 1.2.1.11]
